Tyrosine, Tryptophan, and Phenylalanine Metabolism in Rubrobacter aplysinae RV113
Subsystem of EMBL GEMs Rubrobacter aplysinae RV113, a genome-scale metabolic model of Rubrobacter aplysinae RV113. It holds 20 reactions and 25 genes.
The model file names no subsystems; reactions are grouped by the subsystem or pathway that their identifiers have in BiGG, VMH, KEGG or MetaCyc, so a group may be only a fragment of its pathway.

1. 3-deoxy-D-arabino-heptulosonate 7-phosphate synthetase, EC 2.5.1.54
   D-Erythrose 4-phosphate + H2O + Phosphoenolpyruvate → 2-Dehydro-3-deoxy-D-arabino-heptonate 7-phosphate + Phosphate  (cytosol)
   Genes: WP_053057509.1

2. 3-dehydroquinate synthase, EC 4.2.3.4
   2-Dehydro-3-deoxy-D-arabino-heptonate 7-phosphate → 3-Dehydroquinate + Phosphate  (cytosol)
   Genes: WP_053058069.1 or WP_053058070.1

3. 3-dehydroquinate dehydratase, irreversible, EC 4.2.1.10
   3-Dehydroquinate → 3-Dehydroshikimate + H2O  (cytosol)
   Genes: WP_084709668.1

4. Shikimate dehydrogenase, EC 1.1.1.282
   3-Dehydroshikimate + H+ + NADPH ⇌ NADP+ + Shikimate  (cytosol)
   Genes: WP_084709610.1

5. Shikimate kinase, EC 2.7.1.71
   ATP + Shikimate → ADP + H+ + Shikimate 5-phosphate  (cytosol)
   Genes: WP_053058070.1

6. 3-phosphoshikimate 1-carboxyvinyltransferase, EC 2.5.1.19
   Phosphoenolpyruvate + Shikimate 5-phosphate ⇌ 5-O-(1-Carboxyvinyl)-3-phosphoshikimate + Phosphate  (cytosol)
   Genes: WP_047866446.1 or WP_084709200.1

7. Chorismate synthase, EC 4.2.3.5
   5-O-(1-Carboxyvinyl)-3-phosphoshikimate → Chorismate + Phosphate  (cytosol)
   Genes: WP_047866304.1

8. Anthranilate synthase, EC 4.1.3.27
   Chorismate + L-Glutamine → Anthranilate + L-Glutamate + H+ + Pyruvate  (cytosol)
   Genes: WP_047863950.1 or WP_047866263.1 or WP_084709644.1 or (WP_047863950.1 and WP_053057580.1)

9. Anthranilate phosphoribosyltransferase, EC 2.4.2.18
   Anthranilate + 5-Phospho-alpha-D-ribose 1-diphosphate → Diphosphate + N-(5-Phospho-D-ribosyl)anthranilate  (cytosol)
   Genes: WP_047863950.1 or WP_047864138.1 or WP_084709644.1

10. Phosphoribosylanthranilate isomerase (irreversible), EC 5.3.1.24
   N-(5-Phospho-D-ribosyl)anthranilate → 1-(2-Carboxyphenylamino)-1-deoxy-D-ribulose 5-phosphate  (cytosol)
   Genes: WP_047863952.1

11. Indole-3-glycerol-phosphate synthase, EC 4.1.1.48
   1-(2-Carboxyphenylamino)-1-deoxy-D-ribulose 5-phosphate + H+ → C'-(3-Indolyl)-glycerol 3-phosphate + CO2 + H2O  (cytosol)
   Genes: WP_047864139.1

12. Tryptophan synthase (indoleglycerol phosphate), EC 4.2.1.20
   C'-(3-Indolyl)-glycerol 3-phosphate + L-Serine → Glyceraldehyde 3-phosphate + H2O + L-Tryptophan  (cytosol)
   Genes: WP_084709160.1 or (WP_047863953.1 and WP_084709160.1) or (WP_047865217.1 and WP_084709160.1)

13. Tryptophan synthase (indoleglycerol phosphate), EC 4.2.1.20
   C'-(3-Indolyl)-glycerol 3-phosphate → Glyceraldehyde 3-phosphate + Indole  (cytosol)
   Genes: WP_084709160.1

14. Tryptophan synthase (indole), EC 4.2.1.20
   Indole + L-Serine → H2O + L-Tryptophan  (cytosol)
   Genes: WP_047863953.1 or WP_047865217.1

15. Phenylalanine transaminase, EC 2.6.1.9
   2-Oxoglutarate + L-Phenylalanine ⇌ L-Glutamate + Phenylpyruvate  (cytosol)
   Genes: WP_047864647.1 or WP_047864774.1 or WP_047866449.1 or WP_053057506.1 or WP_084709571.1

16. Tyrosine transaminase, EC 2.6.1.1, 2.6.1.5, 2.6.1.57
   2-Oxoglutarate + L-Tyrosine ⇌ 3-(4-Hydroxyphenyl)pyruvate + L-Glutamate  (cytosol)
   Genes: WP_047864774.1 or WP_047866449.1 or WP_053057506.1

17. Indolepyruvate ferredoxin oxidoreductase (phenylpyvurate)
   CoA + Phenylpyruvate + Ferredoxin (oxidized form 4:2) ⇌ CO2 + H+ + Phenylacetyl-CoA + Ferredoxin (reduced form 4:2)  (cytosol)

18. Chorismate mutase, EC 5.4.99.5
   Chorismate → Prephenate  (cytosol)
   Genes: WP_047863814.1 or WP_047865649.1 or WP_053057509.1

19. Prephenate dehydrogenase, EC 1.3.1.12
   NAD+ + Prephenate → 3-(4-Hydroxyphenyl)pyruvate + CO2 + NADH  (cytosol)
   Genes: WP_084709200.1

20. Prephenate dehydratase, EC 4.2.1.91
   H+ + Prephenate → CO2 + H2O + Phenylpyruvate  (cytosol)
   Genes: WP_047863814.1 or WP_047865649.1